One subsystem of Genome-scale metabolic model of Aspergillus oryzae (rpazuki/Organisms-Of-Interest), a genome-scale metabolic model of an organism or community that the file does not name: 59 reactions and 9 genes.

1. CO2 mitochondrial membrane transport
   CO2 [cytosol] <=> CO2 [mitochondrion]

2. H2O mitochondrial membrane transport
   H2O [cytosol] <=> H2O [mitochondrion]

3. O2 mitochondrial membrane transport
   oxygen [cytosol] <=> oxygen [mitochondrion]

4. Mitochondrial phosphate carrier
   phosphate [cytosol] <=> phosphate [mitochondrion]
   Genes: AO090005001192

5. Mitochondrial phosphate carrier
   phosphate [cytosol] <=> phosphate [mitochondrion]
   Genes: AO090120000053

6. Mitochondrial phosphate carrier
   phosphate [cytosol] <=> phosphate [mitochondrion]
   Genes: AO090005001430

7. Mitochondrial phosphate carrier
   phosphate [cytosol] <=> phosphate [mitochondrion]
   Genes: AO090026000437

8. NH3 mitochondrial membrane transport
   NH3 [cytosol] <=> NH3 [mitochondrion]

9. Mitochondrial ornithine carrier
   L-ornithine [cytosol] <=> L-ornithine [mitochondrion]

10. Phosphatidate mitochondrial membrane transport
   phosphatidate [cytosol] => phosphatidate [mitochondrion]

11. Mitochondrial 2-Oxoisovalerate carrier
   (R)-3-methyl-2-oxobutanoate [cytosol] <=> (R)-3-methyl-2-oxobutanoate [mitochondrion]

12. Mitochondrial 2-Isopropylmalate carrier
   2-isopropylmalate [cytosol] <=> 2-isopropylmalate [mitochondrion]

13. Mitochondrial 2-keto-3-methyl-valerate carrier
   2-keto-3-methyl-valerate [cytosol] <=> 2-keto-3-methyl-valerate [mitochondrion]

14. Mitochondrial L-Threonine carrier
   L-threonine [mitochondrion] <=> L-threonine [cytosol]

15. 3-Carboxy-4-methyl-2-oxopentanoate mitochondrial membrane transport
   (2S)-2-isopropyl-3-oxosuccinate [mitochondrion] <=> (2S)-2-isopropyl-3-oxosuccinate [cytosol]

16. Carbamoyl phosphate mitochondrial membrane transport
   carbamoyl phosphate [mitochondrion] <=> carbamoyl phosphate [cytosol]

17. L-Kynurenine mitochondrial membrane transport
   L-kynurenine [mitochondrion] <=> L-kynurenine [cytosol]

18. 3-Hydroxykynurenine mitochondrial membrane transport
   3-hydroxykynurenine [mitochondrion] <=> 3-hydroxykynurenine [cytosol]

19. Dihydroorotate mitochondrial membrane transport
   (S)-dihydroorotate [mitochondrion] <=> (S)-dihydroorotate [cytosol]

20. Orotate mitochondrial membrane transport
   orotate [mitochondrion] <=> orotate [cytosol]

21. Tetrahydrofolate mitochondrial membrane transport
   tetrahydrofolate [cytosol] <=> tetrahydrofolate [mitochondrion]

22. Formyltetrahydrofolate mitochondrial membrane transport
   10-formyltetrahydrofolate [cytosol] <=> 10-formyltetrahydrofolate [mitochondrion]

23. 5,10-Methylenetetrahydrofolate mitochondrial membrane transport
   5,10-methylenetetrahydrofolate [cytosol] <=> 5,10-methylenetetrahydrofolate [mitochondrion]

24. 5,10-Methenyltetrahydrofolate mitochondrial membrane transport
   5,10-methenyltetrahydrofolate [mitochondrion] <=> 5,10-methenyltetrahydrofolate [cytosol]

25. Ethanol mitochondrial membrane transport
   ethanol [cytosol] <=> ethanol [mitochondrion]

26. Acetate mitochondrial membrane transport
   acetate [cytosol] <=> acetate [mitochondrion]

27. Acetaldehyde mitochondrial membrane transport
   acetaldehyde [cytosol] <=> acetaldehyde [mitochondrion]

28. Formate mitochondrial membrane transport
   formate [cytosol] <=> formate [mitochondrion]

29. Mitochondrial pyruvate carrier
   pyruvate [cytosol] => pyruvate [mitochondrion]

30. 2-oxoglutarate mitochondrial membrane transport
   2-oxoglutarate [mitochondrion] <=> 2-oxoglutarate [cytosol]

31. Fumarate mitochondrial membrane transport
   fumarate [mitochondrion] <=> fumarate [cytosol]

32. Isocitrate mitochondrial membrane transport
   isocitrate [mitochondrion] <=> isocitrate [cytosol]

33. Citrate transport protein
   citrate [cytosol] + isocitrate [mitochondrion] <=> isocitrate [cytosol] + citrate [mitochondrion]
   Genes: AO090020000012

34. Citrate/malate mitochondrial membrane transport
   (S)-malate [cytosol] + citrate [mitochondrion] => citrate [cytosol] + (S)-malate [mitochondrion]

35. Citrate mitochondrial membrane transport
   citrate [mitochondrion] <=> citrate [cytosol]

36. Citrate transport protein
   citrate [cytosol] + (S)-malate [mitochondrion] <=> (S)-malate [cytosol] + citrate [mitochondrion]
   Genes: AO090020000012

37. Isocitrate/malate mitochondrial membrane transport
   (S)-malate [cytosol] + isocitrate [mitochondrion] => isocitrate [cytosol] + (S)-malate [mitochondrion]

38. Malate mitochondrial membrane transport
   (S)-malate [mitochondrion] <=> (S)-malate [cytosol]

39. Dicarboxylate carrier
   (S)-malate [cytosol] + succinate [mitochondrion] <=> succinate [cytosol] + (S)-malate [mitochondrion]
   Genes: AO090026000334

40. Succinate mitochondrial membrane transport
   succinate [mitochondrion] <=> succinate [cytosol]

41. Succinate/fumarate antiporter
   succinate [cytosol] + fumarate [mitochondrion] => fumarate [cytosol] + succinate [mitochondrion]
   Genes: AO090102000125

42. Dicarboxylate carrier
   succinate [cytosol] + phosphate [mitochondrion] => phosphate [cytosol] + succinate [mitochondrion]
   Genes: AO090026000334

43. Dicarboxylate carrier
   (S)-malate [cytosol] + phosphate [mitochondrion] <=> phosphate [cytosol] + (S)-malate [mitochondrion]
   Genes: AO090026000334

44. Citrate transport protein
   citrate [cytosol] + phosphoenolpyruvate [mitochondrion] <=> phosphoenolpyruvate [cytosol] + citrate [mitochondrion]
   Genes: AO090020000012

45. Mitochondrial oxaloacetate carrier
   oxaloacetate [cytosol] <=> oxaloacetate [mitochondrion]
   Genes: AO090120000354

46. Glutamate carrier
   L-glutamate [cytosol] <=> L-glutamate [mitochondrion]

47. Mitochondrial ADP/ATP carrier proteins
   ADP [cytosol] + phosphate [cytosol] + ATP [mitochondrion] => ATP [cytosol] + ADP [mitochondrion] + hydrogen [mitochondrion] + phosphate [mitochondrion]
   Genes: AO090009000405

48. S-Adenosyl-L-methionine mitochondrial membrane transport
   S-adenosyl-L-methionine [cytosol] <=> S-adenosyl-L-methionine [mitochondrion]

49. S-Adenosyl-L-homocysteine mitochondrial membrane transport
   S-adenosyl-L-homocysteine [cytosol] <=> S-adenosyl-L-homocysteine [mitochondrion]

50. Glycine mitochondrial membrane transport
   glycine [mitochondrion] <=> glycine [cytosol]

51. Serine mitochondrial membrane transport
   L-serine [mitochondrion] <=> L-serine [cytosol]

52. Isoleucine mitochondrial membrane transport
   L-isoleucine [mitochondrion] <=> L-isoleucine [cytosol]

53. Valine mitochondrial membrane transport
   L-valine [mitochondrion] <=> L-valine [cytosol]

54. Leucine mitochondrial membrane transport
   L-leucine [mitochondrion] <=> L-leucine [cytosol]

55. Citrulline mitochondrial membrane transport
   L-citrulline [mitochondrion] <=> L-citrulline [cytosol]

56. FAD transport protein
   FAD [cytosol] + FMN [mitochondrion] => FMN [cytosol] + FAD [mitochondrion]

57. (S)-3-Hydroxy-3-methylglutaryl-CoA mitochondrial membrane transport
   (S)-3-hydroxy-3-methylglutaryl-CoA [cytosol] <=> (S)-3-hydroxy-3-methylglutaryl-CoA [mitochondrion]

58. Dihydrofolate mitochondrial membrane transport
   dihydrofolate [cytosol] <=> dihydrofolate [mitochondrion]

59. Propanoate mitochondria membrane transporter
   propionate [cytosol] <=> propionate [mitochondrion]

Genes: AO090005001192, AO090120000053, AO090005001430, AO090026000437, AO090102000125, AO090120000354, AO090026000334, AO090020000012, AO090009000405

Subsystem: Transport, mitochondrial membrane